One subsystem of Published model iAC560, a genome-scale metabolic model of Leishmania major strain Friedlin: 9 reactions and 11 genes.
The model file names no subsystems; reactions are grouped by the subsystem or pathway that their identifiers have in BiGG, VMH, KEGG or MetaCyc, so a group may be only a fragment of its pathway.

1. dihydroceramide desaturase
   Dihydroceramide + NADP+ -> Ceramide + H + Nicotinamide adenine dinucleotide phosphate reduced  (endoplasmic_Reticulum)
   Genes: LmjF26.1670 [LmjF26_DOT_1670] or LmjF26.1680 [LmjF26_DOT_1680] or LmjF26.1690 [LmjF26_DOT_1690] or LmjF26.1700 [LmjF26_DOT_1700]

2. dihydroceramide desaturase
   Dihydroceramide + FAD -> Ceramide + FADH2  (endoplasmic_Reticulum)
   Genes: LmjF26.1670 [LmjF26_DOT_1670] or LmjF26.1680 [LmjF26_DOT_1680] or LmjF26.1690 [LmjF26_DOT_1690] or LmjF26.1700 [LmjF26_DOT_1700]

3. sphingoid base-phosphate phosphatase (sphingosine 1-phosphate), EC 3.1.3.4
   H2O + Sphingosine 1 phosphate -> H + Phosphate + Sphingosine  (cytosol)
   Genes: LmjF18.0440 [LmjF18_DOT_0440] or LmjF19.1350 [LmjF19_DOT_1350]

4. serine C-palmitoyltransferase
   H + Palmitoyl CoA n C160CoA + L Serine -> 3 Dehydrosphinganine + CO2 + CoA  (endoplasmic_Reticulum)
   Genes: LmjF34.3740 [LmjF34_DOT_3740] and LmjF35.0320 [LmjF35_DOT_0320]

5. 3-Dehydrosphinganine reductase
   3 Dehydrosphinganine + H + Nicotinamide adenine dinucleotide phosphate reduced -> NADP+ + Sphinganine  (endoplasmic_Reticulum)
   Genes: LmjF35.0330 [LmjF35_DOT_0330]

6. sphingolipid long chain base kinase (sphinganine), EC 2.7.1.91
   ATP + Sphinganine -> ADP + H + Sphinganine 1 phosphate  (cytosol)
   Genes: LmjF19.1350 [LmjF19_DOT_1350] or LmjF18.0440 [LmjF18_DOT_0440]

7. Sphingosine kinase 2
   ATP + Sphingosine -> ADP + Sphingosine 1 phosphate  (endoplasmic_Reticulum)
   Genes: LmjF32.2290 [LmjF32_DOT_2290]

8. sphingosine phosphate lyase
   H2O + Sphingosine 1 phosphate -> Ethanolamine phosphate + H + hexadecanoate n C160  (endoplasmic_Reticulum)
   Genes: LmjF30.2350 [LmjF30_DOT_2350]

9. sphinganine phosphate lyase
   Sphinganine 1 phosphate -> Ethanolamine phosphate + Hexadecanal  (endoplasmic_Reticulum)
   Genes: LmjF30.2350 [LmjF30_DOT_2350]

Genes: LmjF35.0330, LmjF26.1670, LmjF26.1680, LmjF26.1690, LmjF26.1700, LmjF18.0440, LmjF19.1350, LmjF34.3740, LmjF35.0320, LmjF30.2350, LmjF32.2290

Subsystem: Sphingolipid metabolism